Phenylalanine, tyrosine and tryptophan biosynthesis - Leptolyngbya sp. 15MV
KEGG pathway lepv00400
Organism: Leptolyngbya sp. 15MV (Prokaryotes > Bacteria > Cyanobacteriota > Leptolyngbya)
Derived from the reference map by orthology, which does not show that the pathway is active here.
Only part of this genome's gene assignments is listed here.
Class: Metabolism > Amino acid metabolism

Tryptophan biosynthesis, chorismate => tryptophan (module M00023, complete in this genome)
1. Chorismate => Anthranilate. Chorismate + Ammonia <=> Anthranilate + Pyruvate + H2O (R00985, EC 4.1.3.27). Catalysed by anthranilate synthase component I: J4558_08850. Alternatively: Chorismate + L-Glutamine <=> Anthranilate + Pyruvate + L-Glutamate (R00986, EC 4.1.3.27). Catalysed by anthranilate synthase component I: J4558_08850.
2. Anthranilate <=> N-(5-Phospho-D-ribosyl)anthranilate. Reaction R01073.
3. N-(5-Phospho-D-ribosyl)anthranilate <=> 1-(2-Carboxyphenylamino)-1-deoxy-D-ribulose 5-phosphate. Reaction R03509.
4. 1-(2-Carboxyphenylamino)-1-deoxy-D-ribulose 5-phosphate <=> Indoleglycerol phosphate. 1-(2-Carboxyphenylamino)-1-deoxy-D-ribulose 5-phosphate <=> Indoleglycerol phosphate + CO2 + H2O (R03508, EC 4.1.1.48). Catalysed by indole-3-glycerol phosphate synthase: trpC (J4558_14990).
5. Indoleglycerol phosphate <=> L-Tryptophan. L-Serine + Indoleglycerol phosphate <=> L-Tryptophan + D-Glyceraldehyde 3-phosphate + H2O (R02722, EC 4.2.1.20). Catalysed by tryptophan synthase alpha chain: trpA (J4558_19795).

Tyrosine biosynthesis, chorismate => HPP => tyrosine (module M00025, partly present)
1. Chorismate <=> Prephenate. Reaction R01715.
2. Prephenate <=> 3-(4-Hydroxyphenyl)pyruvate. Prephenate + NAD+ <=> 3-(4-Hydroxyphenyl)pyruvate + CO2 + NADH + H+ (R01728, EC 1.3.1.12). Catalysed by cyclohexadieny/prephenate dehydrogenase: J4558_16295.
3. 3-(4-Hydroxyphenyl)pyruvate <=> L-Tyrosine. L-Tyrosine + 2-Oxoglutarate <=> 3-(4-Hydroxyphenyl)pyruvate + L-Glutamate (R00734, EC 2.6.1.57, 2.6.1.9). Catalysed by histidinol-phosphate aminotransferase: hisC (J4558_12685); aromatic-amino-acid transaminase: J4558_17540.

Tyrosine biosynthesis, chorismate => arogenate => tyrosine (module M00040, partly present)
1. Chorismate <=> Prephenate. Reaction R01715.
2. Prephenate => L-Arogenate. Oxaloacetate + L-Arogenate <=> L-Aspartate + Prephenate (R01731, EC 2.6.1.57). Catalysed by aromatic-amino-acid transaminase: J4558_17540.
3. L-Arogenate => L-Tyrosine. L-Arogenate + NAD+ <=> L-Tyrosine + CO2 + NADH + H+ (R00732, EC 1.3.1.43). Catalysed by cyclohexadieny/prephenate dehydrogenase: J4558_16295.

Further reactions
- 3-Dehydroquinate <=> 3-Dehydroshikimate. 3-Dehydroquinate <=> 3-Dehydroshikimate + H2O (R03084, EC 4.2.1.10). Catalysed by 3-dehydroquinate dehydratase II: aroQ (J4558_12540).
- 5-O-(1-Carboxyvinyl)-3-phosphoshikimate => Chorismate. 5-O-(1-Carboxyvinyl)-3-phosphoshikimate <=> Chorismate + Orthophosphate (R01714, EC 4.2.3.5). Catalysed by chorismate synthase: J4558_21875.
- Phenylpyruvate <=> L-Phenylalanine. L-Phenylalanine + 2-Oxoglutarate <=> Phenylpyruvate + L-Glutamate (R00694, EC 2.6.1.57, 2.6.1.9). Catalysed by histidinol-phosphate aminotransferase: hisC; aromatic-amino-acid transaminase: J4558_17540.
- Indoleglycerol phosphate <=> Indole. Indoleglycerol phosphate <=> Indole + D-Glyceraldehyde 3-phosphate (R02340, EC 4.2.1.20). Catalysed by tryptophan synthase alpha chain: trpA.
- Indole => L-Tryptophan. L-Serine + Indole <=> L-Tryptophan + H2O (R00674, EC 4.2.1.20). Catalysed by tryptophan synthase alpha chain: trpA.
- L-Phenylalanine => L-Tyrosine. Tetrahydrobiopterin + L-Phenylalanine + Oxygen <=> Dihydrobiopterin + L-Tyrosine + H2O (R01795, EC 1.14.16.1). Catalysed by phenylalanine-4-hydroxylase: phhA (J4558_04715).

Modules complete in this genome
- Tryptophan biosynthesis, chorismate => tryptophan (M00023)
- Phenylalanine biosynthesis, chorismate => phenylpyruvate => phenylalanine (M00024)
